# Biosynthesis of cofactors - Cimex lectularius (bed bug)
KEGG pathway clec01240
Organism: Cimex lectularius (bed bug) (Eukaryotes > Animals > Insects > other Insecta)
Derived from the reference map by orthology, which does not show that the pathway is active here.
Class: Pathway map

[Heme biosynthesis, animals and fungi, glycine => heme (module M00868, complete in this genome)]
1) Glycine => 5-Aminolevulinate. Succinyl-CoA + Glycine <=> 5-Aminolevulinate + CoA + CO2 (R00830, EC 2.3.1.37). Catalysed by 5-aminolevulinate synthase: 106664900, Alas (106670938).
2) 5-Aminolevulinate => Porphobilinogen. 2 5-Aminolevulinate <=> Porphobilinogen + 2 H2O (R00036, EC 4.2.1.24). Catalysed by porphobilinogen synthase: 106667593.
3) Porphobilinogen => Hydroxymethylbilane. 4 Porphobilinogen + H2O <=> Hydroxymethylbilane + 4 Ammonia (R00084, EC 2.5.1.61). Catalysed by hydroxymethylbilane synthase: l(3)02640 (106665678).
4) Hydroxymethylbilane => Uroporphyrinogen III. Hydroxymethylbilane <=> Uroporphyrinogen III + H2O (R03165, EC 4.2.1.75). Catalysed by uroporphyrinogen-III synthase: Uros1 (106662206).
5) Uroporphyrinogen III => Coproporphyrinogen III. Uroporphyrinogen III <=> Coproporphyrinogen III + 4 CO2 (R03197, EC 4.1.1.37). Catalysed by uroporphyrinogen decarboxylase: Urod (106666467).
6) Coproporphyrinogen III => Protoporphyrinogen IX. Coproporphyrinogen III + Oxygen <=> Protoporphyrinogen IX + 2 CO2 + 2 H2O (R03220, EC 1.3.3.3). Catalysed by coproporphyrinogen III oxidase: Coprox (106672483).
7) Protoporphyrinogen IX => Protoporphyrin. Protoporphyrinogen IX + 3 Oxygen <=> Protoporphyrin + 3 Hydrogen peroxide (R03222, EC 1.3.3.4). Catalysed by protoporphyrinogen/coproporphyrinogen III oxidase: Ppox (106672769).
8) Protoporphyrin => Heme. Protoporphyrin + Fe2+ <=> Heme + 2 H+ (R00310, EC 4.98.1.1). Catalysed by protoporphyrin/coproporphyrin ferrochelatase: FeCH (106661986).

[Adenine ribonucleotide biosynthesis, IMP => ADP,ATP (module M00049, complete in this genome)]
1) IMP => N6-(1,2-Dicarboxyethyl)-AMP. GTP + IMP + L-Aspartate <=> GDP + Orthophosphate + N6-(1,2-Dicarboxyethyl)-AMP (R01135, EC 6.3.4.4). Catalysed by adenylosuccinate synthase: Adss (106663328).
2) N6-(1,2-Dicarboxyethyl)-AMP => AMP. N6-(1,2-Dicarboxyethyl)-AMP <=> Fumarate + AMP (R01083, EC 4.3.2.2). Catalysed by adenylosuccinate lyase: Adsl (106668410).
3) AMP => ADP. ATP + AMP <=> 2 ADP (R00127, EC 2.7.4.3). Catalysed by adenylate kinase: 106660852, 106661259, Ak1 (106668846); adenylate kinase: Ak6 (106670520); adenylate/nucleoside-diphosphate kinase: 106668320. Alternatively: Nucleoside triphosphate + AMP <=> NDP + ADP (R00333, EC 2.7.4.10). Catalysed by nucleoside-triphosphate--adenylate kinase: 106672533.
4) ADP => ATP. ATP + NDP <=> ADP + Nucleoside triphosphate (R00331, EC 2.7.4.6). Catalysed by nucleoside-diphosphate kinase: nmdyn-D6 (106660973), awd (106662865), nmdyn-D7 (106670340); adenylate/nucleoside-diphosphate kinase: 106668320.

[Pyrimidine ribonucleotide biosynthesis, UMP => UDP/UTP,CDP/CTP (module M00052, complete in this genome)]
1) UMP <=> UDP. ATP + UMP <=> ADP + UDP (R00158, EC 2.7.4.14). Catalysed by UMP-CMP kinase: Dak1 (106665041); UMP-CMP kinase 2, mitochondrial: 106663228.
2) UDP <=> UTP. ATP + UDP <=> ADP + UTP (R00156, EC 2.7.4.6). Catalysed by nucleoside-diphosphate kinase: nmdyn-D6, awd, nmdyn-D7; adenylate/nucleoside-diphosphate kinase: 106668320.
3) UTP => CTP. ATP + UTP + Ammonia <=> ADP + Orthophosphate + CTP (R00571, EC 6.3.4.2). Catalysed by CTP synthase: Ctps (106664294). Alternatively: ATP + UTP + L-Glutamine + H2O <=> ADP + Orthophosphate + CTP + L-Glutamate (R00573, EC 6.3.4.2). Catalysed by CTP synthase: Ctps.
4) CTP <=> CDP. ATP + CDP <=> ADP + CTP (R00570, EC 2.7.4.6). Catalysed by nucleoside-diphosphate kinase: nmdyn-D6, awd, nmdyn-D7; adenylate/nucleoside-diphosphate kinase: 106668320.

[C1-unit interconversion, eukaryotes (module M00141, complete in this genome)]
1) Tetrahydrofolate => 5,10-Methylenetetrahydrofolate. 5,10-Methylenetetrahydrofolate + Glycine + H2O <=> Tetrahydrofolate + L-Serine (R00945, EC 2.1.2.1). Catalysed by glycine hydroxymethyltransferase: Shmt (106661863).
2) 5,10-Methylenetetrahydrofolate <=> 5,10-Methenyltetrahydrofolate. 5,10-Methylenetetrahydrofolate + NADP+ <=> 5,10-Methenyltetrahydrofolate + NADPH (R01220, EC 1.5.1.5). Catalysed by methylenetetrahydrofolate dehydrogenase (NADP+) / methenyltetrahydrofolate cyclohydrolase / formyltetrahydrofolate synthetase: pug (106671085). Alternatively: 5,10-Methylenetetrahydrofolate + NAD+ <=> 5,10-Methenyltetrahydrofolate + NADH (R01218, EC 1.5.1.15). Catalysed by methylenetetrahydrofolate dehydrogenase(NAD+) / 5,10-methenyltetrahydrofolate cyclohydrolase: Nmdmc (106660816).
3) 5,10-Methenyltetrahydrofolate <=> 10-Formyltetrahydrofolate. 5,10-Methenyltetrahydrofolate + H2O <=> 10-Formyltetrahydrofolate + H+ (R01655, EC 3.5.4.9). Catalysed by methylenetetrahydrofolate dehydrogenase (NADP+) / methenyltetrahydrofolate cyclohydrolase / formyltetrahydrofolate synthetase: pug; methylenetetrahydrofolate dehydrogenase(NAD+) / 5,10-methenyltetrahydrofolate cyclohydrolase: Nmdmc.
4) 10-Formyltetrahydrofolate => Tetrahydrofolate. Tetrahydrofolate + Formate + ATP <=> ADP + Orthophosphate + 10-Formyltetrahydrofolate (R00943, EC 6.3.4.3). Catalysed by methylenetetrahydrofolate dehydrogenase (NADP+) / methenyltetrahydrofolate cyclohydrolase / formyltetrahydrofolate synthetase: pug.

[Coenzyme A biosynthesis, pantothenate => CoA (module M00120, complete in this genome)]
1) Pantothenate => D-4'-Phosphopantothenate. ATP + Pantothenate <=> ADP + D-4'-Phosphopantothenate (R03018, EC 2.7.1.33). Catalysed by type II pantothenate kinase: fbl (106661775).
2) D-4'-Phosphopantothenate => (R)-4'-Phosphopantothenoyl-L-cysteine. ATP + D-4'-Phosphopantothenate + L-Cysteine <=> AMP + Diphosphate + (R)-4'-Phosphopantothenoyl-L-cysteine (R04230, EC 6.3.2.51). Catalysed by phosphopantothenate---cysteine ligase (ATP): Ppcs (106674302).
3) (R)-4'-Phosphopantothenoyl-L-cysteine => Pantetheine 4'-phosphate. (R)-4'-Phosphopantothenoyl-L-cysteine <=> Pantetheine 4'-phosphate + CO2 (R03269, EC 4.1.1.36). Catalysed by phosphopantothenoylcysteine decarboxylase: Ppcdc (112126384).
4) Pantetheine 4'-phosphate => Dephospho-CoA. ATP + Pantetheine 4'-phosphate <=> Diphosphate + Dephospho-CoA (R03035, EC 2.7.7.3). Catalysed by phosphopantetheine adenylyltransferase / dephospho-CoA kinase: Ppat-Dpck (106668106).
5) Dephospho-CoA => CoA. ATP + Dephospho-CoA <=> ADP + CoA (R00130, EC 2.7.1.24). Catalysed by phosphopantetheine adenylyltransferase / dephospho-CoA kinase: Ppat-Dpck.

[Molybdenum cofactor biosynthesis, GTP => molybdenum cofactor (module M00880, complete in this genome)]
1) GTP => (8S)-3',8-Cyclo-7,8-dihydroguanosine 5'-triphosphate. GTP + S-Adenosyl-L-methionine + Reduced acceptor <=> (8S)-3',8-Cyclo-7,8-dihydroguanosine 5'-triphosphate + 5'-Deoxyadenosine + L-Methionine + Acceptor (R09394, EC 4.1.99.22). Catalysed by GTP 3',8-cyclase / cyclic pyranopterin monophosphate synthase: Mocs1 (106661189).
2) (8S)-3',8-Cyclo-7,8-dihydroguanosine 5'-triphosphate => Precursor Z. (8S)-3',8-Cyclo-7,8-dihydroguanosine 5'-triphosphate + H2O <=> Precursor Z + Diphosphate (R11372, EC 4.6.1.17). Catalysed by GTP 3',8-cyclase / cyclic pyranopterin monophosphate synthase: Mocs1.
3) Precursor Z => Molybdopterin. Precursor Z + 2 Thiocarboxy-[sulfur-carrier protein] <=> Molybdopterin + 2 Sulfur-carrier protein (R09395, EC 2.8.1.12). Catalysed by molybdopterin synthase catalytic subunit: 106661395, Mocs2B (106670777).
4) Molybdopterin => Adenylated molybdopterin. ATP + Molybdopterin <=> Diphosphate + Adenylated molybdopterin (R09726, EC 2.7.7.75). Catalysed by gephyrin: cin (106665247).
5) Adenylated molybdopterin => Molybdoenzyme molybdenum cofactor. Adenylated molybdopterin + Molybdate <=> Molybdoenzyme molybdenum cofactor + AMP + H2O (R09735, EC 2.10.1.1). Catalysed by gephyrin: cin.

[Glutathione biosynthesis, glutamate => glutathione (module M00118, complete in this genome)]
1) L-Glutamate => gamma-L-Glutamyl-L-cysteine. ATP + L-Glutamate + L-Cysteine <=> ADP + Orthophosphate + gamma-L-Glutamyl-L-cysteine (R00894, EC 6.3.2.2). Catalysed by glutamate---cysteine ligase catalytic subunit: Gclc (106664888); glutamate---cysteine ligase regulatory subunit: Gclm (106665489).
2) gamma-L-Glutamyl-L-cysteine => Glutathione. ATP + gamma-L-Glutamyl-L-cysteine + Glycine <=> ADP + Orthophosphate + Glutathione (R00497, EC 6.3.2.3). Catalysed by glutathione synthase: 106670267.

[Ascorbate biosynthesis, animals, glucose-1P => ascorbate (module M00129, partly present)]
1) D-Glucose 1-phosphate => UDP-glucose. UTP + D-Glucose 1-phosphate <=> Diphosphate + UDP-glucose (R00289, EC 2.7.7.9). Catalysed by UTP--glucose-1-phosphate uridylyltransferase: UGP (106667804).
2) UDP-glucose => UDP-glucuronate. UDP-glucose + H2O + 2 NAD+ <=> UDP-glucuronate + 2 NADH + 2 H+ (R00286, EC 1.1.1.22). Catalysed by UDPglucose 6-dehydrogenase: sgl (106663394).
3) UDP-glucuronate => beta-D-Glucuronoside. UDP-glucuronate + ROH <=> UDP + beta-D-Glucuronoside (R01383, EC 2.4.1.17). Catalysed by glucuronosyltransferase: 106667555, 106669680, 112126170.
4) beta-D-Glucuronoside => D-Glucuronate. H2O + beta-D-Glucuronoside <=> D-Glucuronate + Alcohol (R01478, EC 3.2.1.31). Catalysed by beta-glucuronidase: 106664249, 106669413.
5) D-Glucuronate => L-Gulonate. L-Gulonate + NADP+ <=> D-Glucuronate + NADPH + H+ (R01481, EC 1.1.1.2). Catalysed by alcohol dehydrogenase (NADP+): 106666255, 106673346.
6) L-Gulonate => L-Gulono-1,4-lactone. L-Gulono-1,4-lactone + H2O <=> L-Gulonate (R02933, EC 3.1.1.17). Catalysed by gluconolactonase: 106672849.
7) L-Gulono-1,4-lactone => Ascorbate. Reaction R03184 then R00647 or R10053. No gene is listed for this step.

[De novo pyrimidine biosynthesis, glutamine (+ PRPP) => UMP (module M00051, partly present)]
1) L-Glutamine => Carbamoyl phosphate. 2 ATP + L-Glutamine + HCO3- + H2O <=> 2 ADP + Orthophosphate + L-Glutamate + Carbamoyl phosphate (R00575, EC 6.3.5.5). Catalysed by carbamoyl-phosphate synthase / aspartate carbamoyltransferase / dihydroorotase: rudimentary (106663568).
2) Carbamoyl phosphate => N-Carbamoyl-L-aspartate. Carbamoyl phosphate + L-Aspartate <=> Orthophosphate + N-Carbamoyl-L-aspartate (R01397, EC 2.1.3.2). Catalysed by carbamoyl-phosphate synthase / aspartate carbamoyltransferase / dihydroorotase: rudimentary.
3) N-Carbamoyl-L-aspartate => (S)-Dihydroorotate. (S)-Dihydroorotate + H2O <=> N-Carbamoyl-L-aspartate (R01993, EC 3.5.2.3). Catalysed by carbamoyl-phosphate synthase / aspartate carbamoyltransferase / dihydroorotase: rudimentary.
4) (S)-Dihydroorotate => Orotate. (S)-Dihydroorotate + Quinone <=> Orotate + Hydroquinone (R01868, EC 1.3.5.2). Catalysed by dihydroorotate dehydrogenase: Dhod (106667866).
5) Orotate + 5-Phospho-alpha-D-ribose 1-diphosphate => Orotidine 5'-phosphate. Orotidine 5'-phosphate + Diphosphate <=> Orotate + 5-Phospho-alpha-D-ribose 1-diphosphate (R01870, EC 2.4.2.10). Catalysed by uridine monophosphate synthetase: r-l (106669827).
6) Orotidine 5'-phosphate => UMP. Orotidine 5'-phosphate <=> UMP + CO2 (R00965, EC 4.1.1.23). Catalysed by uridine monophosphate synthetase: r-l.

[Heme biosynthesis, bacteria, glutamyl-tRNA => coproporphyrin III => heme (module M00926, partly present)]
1) L-Glutamyl-tRNA(Glu) => (S)-4-Amino-5-oxopentanoate. Reaction R04109. No gene is listed for this step.
2) (S)-4-Amino-5-oxopentanoate => 5-Aminolevulinate. Reaction R02272. No gene is listed for this step.
3) 5-Aminolevulinate => Porphobilinogen. Reaction R00036 (106667593), as in step 2 of module M00868.
4) Porphobilinogen => Hydroxymethylbilane. Reaction R00084 (l(3)02640), as in step 3 of module M00868.
5) Hydroxymethylbilane => Uroporphyrinogen III. Reaction R03165 (Uros1), as in step 4 of module M00868.
6) Uroporphyrinogen III => Coproporphyrinogen III. Reaction R03197 (Urod), as in step 5 of module M00868.
7) Coproporphyrinogen III => Coproporphyrin III. Coproporphyrinogen III + 3 Oxygen <=> Coproporphyrin III + 3 Hydrogen peroxide (R04178, EC 1.3.3.15). Catalysed by protoporphyrinogen/coproporphyrinogen III oxidase: Ppox.
8) Coproporphyrin III => Fe-coproporphyrin III. Fe-coproporphyrin III + 2 H+ <=> Coproporphyrin III + Fe2+ (R11329, EC 4.99.1.9). Catalysed by protoporphyrin/coproporphyrin ferrochelatase: FeCH.
9) Fe-coproporphyrin III => Heme. Reaction R11522. No gene is listed for this step.

[Ubiquinone biosynthesis, eukaryotes, 4-hydroxybenzoate + polyprenyl-PP => ubiquinone (module M00128, partly present)]
1) 4-Hydroxybenzoate + all-trans-Polyprenyl diphosphate => 4-Hydroxy-3-polyprenylbenzoate. all-trans-Polyprenyl diphosphate + 4-Hydroxybenzoate <=> 4-Hydroxy-3-polyprenylbenzoate + Diphosphate (R05000, EC 2.5.1.39). Catalysed by 4-hydroxybenzoate polyprenyltransferase: Coq2 (106668342).
2) 4-Hydroxy-3-polyprenylbenzoate => 3,4-Dihydroxy-5-polyprenylbenzoate. 4-Hydroxy-3-polyprenylbenzoate + 2 Reduced [2Fe-2S] ferredoxin + Oxygen + 2 H+ <=> 3,4-Dihydroxy-5-polyprenylbenzoate + 2 Oxidized [2Fe-2S] ferredoxin + H2O (R08770, EC 1.14.15.45). Catalysed by 4-hydroxy-3-polyprenylbenzoate 5-hydroxylase / 2-methoxy-6-polyprenylphenol 4-hydroxylase: Coq6 (106661011).
3) 3,4-Dihydroxy-5-polyprenylbenzoate => 3-Methoxy-4-hydroxy-5-polyprenylbenzoate. Reaction R08771. No gene is listed for this step.
4) 3-Methoxy-4-hydroxy-5-polyprenylbenzoate => 2-Polyprenyl-6-methoxyphenol. 3-Methoxy-4-hydroxy-5-polyprenylbenzoate <=> 2-Polyprenyl-6-methoxyphenol + CO2 (R08772, EC 4.1.1.130). Catalysed by 4-hydroxy-3-methoxy-5-polyprenylbenzoate decarboxylase: Coq4 (106665976).
5) 2-Polyprenyl-6-methoxyphenol => 2-Methoxy-6-all-trans-polyprenyl-1,4-benzoquinol. 2-Polyprenyl-6-methoxyphenol + 2 Reduced [2Fe-2S] ferredoxin + Oxygen + 2 H+ <=> 2-Methoxy-6-all-trans-polyprenyl-1,4-benzoquinol + 2 Oxidized [2Fe-2S] ferredoxin + H2O (R13426, EC 1.14.15.46). Catalysed by 4-hydroxy-3-polyprenylbenzoate 5-hydroxylase / 2-methoxy-6-polyprenylphenol 4-hydroxylase: Coq6.
6) 2-Methoxy-6-all-trans-polyprenyl-1,4-benzoquinol => 5-Methoxy-2-methyl-3-(all-trans-polyprenyl)benzene-1,4-diol. S-Adenosyl-L-methionine + 2-Methoxy-6-all-trans-polyprenyl-1,4-benzoquinol <=> S-Adenosyl-L-homocysteine + 5-Methoxy-2-methyl-3-(all-trans-polyprenyl)benzene-1,4-diol (R09737, EC 2.1.1.201). Catalysed by 2-methoxy-6-polyprenyl-1,4-benzoquinol methylase: Coq5 (106673255).
7) 5-Methoxy-2-methyl-3-(all-trans-polyprenyl)benzene-1,4-diol => 2-Polyprenyl-3-methyl-6-methoxy-1,4-benzoquinone. Reaction R13456. No gene is listed for this step.
8) 2-Polyprenyl-3-methyl-6-methoxy-1,4-benzoquinone => 2-Polyprenyl-3-methyl-5-hydroxy-6-methoxy-1,4-benzoquinone. 2-Polyprenyl-3-methyl-6-methoxy-1,4-benzoquinone + NADH + Oxygen <=> 2-Polyprenyl-3-methyl-5-hydroxy-6-methoxy-1,4-benzoquinone + NAD+ + H2O (R13408, EC 1.14.13.253). Catalysed by 3-demethoxyubiquinone 3-hydroxylase (NADH): Coq7 (106672432).
9) 2-Polyprenyl-3-methyl-5-hydroxy-6-methoxy-1,4-benzoquinone => Ubiquinone. Reaction R08781. No gene is listed for this step.

[NAD biosynthesis, tryptophan => quinolinate => NAD (module M00912, partly present)]
1) L-Tryptophan => L-Formylkynurenine. L-Tryptophan + Oxygen <=> L-Formylkynurenine (R00678, EC 1.13.11.11). Catalysed by tryptophan 2,3-dioxygenase: vermilion (106665374).
2) L-Formylkynurenine => L-Kynurenine. L-Formylkynurenine + H2O <=> Formate + L-Kynurenine (R01959, EC 3.5.1.9). Catalysed by arylformamidase: 106661107.
3) L-Kynurenine => 3-Hydroxy-L-kynurenine. L-Kynurenine + Oxygen + NADPH + H+ <=> 3-Hydroxy-L-kynurenine + NADP+ + H2O (R01960, EC 1.14.13.9). Catalysed by kynurenine 3-monooxygenase: cn (106670119).
4) 3-Hydroxy-L-kynurenine => 3-Hydroxyanthranilate. Reaction R02668. No gene is listed for this step.
5) 3-Hydroxyanthranilate => 2-Amino-3-carboxymuconate semialdehyde. Reaction R02665. No gene is listed for this step.
6) 2-Amino-3-carboxymuconate semialdehyde => Quinolinate. Quinolinate + H2O <=> 2-Amino-3-carboxymuconate semialdehyde (R04293). Non-enzymatic.
7) Quinolinate => Nicotinate D-ribonucleotide. Reaction R03348. No gene is listed for this step.
8) Nicotinate D-ribonucleotide => Deamino-NAD+. ATP + Nicotinate D-ribonucleotide <=> Diphosphate + Deamino-NAD+ (R03005, EC 2.7.7.1, 2.7.7.18). Catalysed by nicotinamide mononucleotide adenylyltransferase: Nmnat (106662519).
9) Deamino-NAD+ => NAD+. ATP + Deamino-NAD+ + L-Glutamine + H2O <=> AMP + Diphosphate + NAD+ + L-Glutamate (R00257, EC 6.3.5.1). Catalysed by NAD+ synthase (glutamine-hydrolysing): Nadsyn (106669844).

[Lipoic acid biosynthesis, plants and bacteria, octanoyl-ACP => dihydrolipoyl-E2/H (module M00881, partly present)]
1) Octanoyl-[acp] => [Lipoyl-carrier protein E2]-N6-octanoyl-L-lysine. Octanoyl-[acp] + Lipoyl-carrier protein E2 <=> [Lipoyl-carrier protein E2]-N6-octanoyl-L-lysine + Acyl-carrier protein (R12427, EC 2.3.1.181). Catalysed by lipoyltransferase 1: Lipt1 (106667181).
2) [Lipoyl-carrier protein E2]-N6-octanoyl-L-lysine => Enzyme N6-(dihydrolipoyl)lysine. [Lipoyl-carrier protein E2]-N6-octanoyl-L-lysine + [Fe-S] cluster scaffold protein carrying a [4Fe-4S]2+ cluster + 2 S-Adenosyl-L-methionine + 2 Reduced [2Fe-2S] ferredoxin + 8 H+ <=> Enzyme N6-(dihydrolipoyl)lysine + [Fe-S] cluster scaffold protein + 2 Hydrogen sulfide + 4 Fe2+ + 2 L-Methionine + 2 5'-Deoxyadenosine + 2 Oxidized [2Fe-2S] ferredoxin (R12423, EC 2.8.1.8). Catalysed by lipoyl synthase: Las (106670561).
3) From the substrate of step 1: Octanoyl-[acp] => [Glycine cleavage system H]-N6-octanoyl-L-lysine. Reaction R12428. No gene is listed for this step.
4) [Glycine cleavage system H]-N6-octanoyl-L-lysine => Dihydrolipoylprotein. [Glycine cleavage system H]-N6-octanoyl-L-lysine + [Fe-S] cluster scaffold protein carrying a [4Fe-4S]2+ cluster + 2 S-Adenosyl-L-methionine + 2 Reduced [2Fe-2S] ferredoxin + 8 H+ <=> Dihydrolipoylprotein + [Fe-S] cluster scaffold protein + 2 Hydrogen sulfide + 4 Fe2+ + 2 L-Methionine + 2 5'-Deoxyadenosine + 2 Oxidized [2Fe-2S] ferredoxin (R12424, EC 2.8.1.8). Catalysed by lipoyl synthase: Las.

[Further reactions]
- L-Glutamate => L-Glutamyl-tRNA(Glu). tRNA(Glu) + L-Glutamate + ATP <=> L-Glutamyl-tRNA(Glu) + Diphosphate + AMP (R05578, EC 6.1.1.17). Catalysed by glutamyl-tRNA synthetase: GluRS-m (106674089); bifunctional glutamyl/prolyl-tRNA synthetase: GluProRS (106669356).
- Malonyl-[acp] methyl ester => 3-Ketoglutaryl-[acp] methyl ester. Malonyl-[acp] methyl ester + Malonyl-[acyl-carrier protein] <=> 3-Ketoglutaryl-[acp] methyl ester + CO2 + Acyl-carrier protein (R10115, EC 2.3.1.179). Catalysed by 3-oxoacyl-[acyl-carrier-protein] synthase II: 106661635.
- Glutaryl-[acp] methyl ester => 3-Ketopimeloyl-[acp] methyl ester. Glutaryl-[acp] methyl ester + Malonyl-[acyl-carrier protein] <=> 3-Ketopimeloyl-[acp] methyl ester + CO2 + Acyl-carrier protein (R10119, EC 2.3.1.179). Catalysed by 3-oxoacyl-[acyl-carrier-protein] synthase II: 106661635.
- Riboflavin => FMN. ATP + Riboflavin <=> ADP + FMN (R00549, EC 2.7.1.26). Catalysed by riboflavin kinase: Rfk (106670229).
- FMN => FAD. ATP + FMN <=> Diphosphate + FAD (R00161, EC 2.7.7.2). Catalysed by FAD synthetase: 106665928.
- 5-Methoxy-2-methyl-3-(all-trans-polyprenyl)benzene-1,4-diol => 3-Demethylubiquinol. 5-Methoxy-2-methyl-3-(all-trans-polyprenyl)benzene-1,4-diol + Reduced acceptor + Oxygen <=> 3-Demethylubiquinol + Acceptor + H2O (R12067, EC 1.14.99.60). Catalysed by 3-demethoxyubiquinol 3-hydroxylase: Coq7.
- D-Fructose 6-phosphate => D-Mannose 6-phosphate. D-Mannose 6-phosphate <=> D-Fructose 6-phosphate (R00772, EC 5.3.1.8). Catalysed by mannose-6-phosphate isomerase: Mpi (106660868).
- D-Mannose 6-phosphate <=> D-Mannose 1-phosphate (R01818, EC 5.4.2.8). Catalysed by phosphomannomutase: Pmm2 (106660804).
- D-Mannose 1-phosphate => GDP-mannose. GTP + D-Mannose 1-phosphate <=> Diphosphate + GDP-mannose (R00885, EC 2.7.7.13). Catalysed by mannose-1-phosphate guanylyltransferase: Gmppb (106661740), Gmppa (106670049).
- Dihydropteroate => Dihydrofolate. ATP + Dihydropteroate + L-Glutamate <=> ADP + Orthophosphate + Dihydrofolate (R02237, EC 6.3.2.17). Catalysed by folylpolyglutamate synthase: 106669397.
- Dihydrofolate <=> Tetrahydrofolate. Tetrahydrofolate + NAD+ <=> Dihydrofolate + NADH + H+ (R00936, EC 1.5.1.3). Catalysed by dihydrofolate reductase: Dhfr (106672207).
- Dihydrofolate <=> Tetrahydrofolate. Tetrahydrofolate + NADP+ <=> Dihydrofolate + NADPH + H+ (R00939, EC 1.5.1.3). Catalysed by dihydrofolate reductase: Dhfr.
- 2-Oxo-3-hydroxy-4-phosphobutanoate <=> O-Phospho-4-hydroxy-L-threonine. O-Phospho-4-hydroxy-L-threonine + 2-Oxoglutarate <=> 2-Oxo-3-hydroxy-4-phosphobutanoate + L-Glutamate (R05085, EC 2.6.1.52). Catalysed by phosphoserine aminotransferase: 106664323.
- Pyridoxine phosphate => Pyridoxal phosphate. Pyridoxine phosphate + Oxygen <=> Hydrogen peroxide + Pyridoxal phosphate (R00278, EC 1.4.3.5). Catalysed by pyridoxamine 5'-phosphate oxidase: 106664633, 106672626.
- Thiamin monophosphate => Thiamine. Thiamin monophosphate + H2O <=> Thiamine + Orthophosphate (R02135, EC 3.1.3.1). Catalysed by alkaline phosphatase: 106662611, 106664896, 106668607.
- Thiamine => Thiamin diphosphate. ATP + Thiamine <=> AMP + Thiamin diphosphate (R00619, EC 2.7.6.2). Catalysed by thiamine pyrophosphokinase: 106664446.
- L-Valine <=> 3-Methyl-2-oxobutanoic acid. L-Valine + 2-Oxoglutarate <=> 3-Methyl-2-oxobutanoic acid + L-Glutamate (R01214, EC 2.6.1.42). Catalysed by branched-chain amino acid aminotransferase: Bcat (106673166).
- 3-Aminopropanal => beta-Alanine. 3-Aminopropanal + NAD+ + H2O <=> beta-Alanine + NADH + H+ (R00904, EC 1.2.1.3). Catalysed by aldehyde dehydrogenase (NAD+): 106662070, 106662313, 106663925, 106673635.
- Dihydrolipoylprotein => Enzyme N6-(dihydrolipoyl)lysine. Dihydrolipoylprotein + Lipoyl-carrier protein E2 <=> Glycine cleavage system H + Enzyme N6-(dihydrolipoyl)lysine (R12432, EC 2.3.1.204). Catalysed by lipoyltransferase 1: Lipt1.
- 7,8-Dihydroneopterin 3'-triphosphate => 7,8-Dihydroneopterin. 7,8-Dihydroneopterin 3'-triphosphate + 3 H2O <=> 7,8-Dihydroneopterin + 3 Orthophosphate (R04620, EC 3.1.3.1). Catalysed by alkaline phosphatase: 106662611, 106664896, 106668607.
- Phylloquinol => Vitamin K1 epoxide. Gla protein + Vitamin K1 epoxide + H2O <=> Gla protein precursor + Phylloquinol + CO2 + Oxygen (R05144, EC 4.1.1.90). Catalysed by vitamin K-dependent gamma-carboxylase: 106669169.
- Vitamin K1 epoxide => Phylloquinone. Phylloquinone + Oxidized dithiothreitol + H2O <=> Vitamin K1 epoxide + Dithiothreitol (R03511, EC 1.17.4.4). Catalysed by vitamin-K-epoxide reductase (warfarin-sensitive): Vkor (106663678).
- Heme => Heme O. Heme + H2O + trans,trans-Farnesyl diphosphate <=> Heme O + Diphosphate (R07411, EC 2.5.1.141). Catalysed by heme o synthase: Cox10 (106664947).
- Heme O => Heme A. Heme O + H2O + 2 Acceptor <=> Heme A + 2 Reduced acceptor (R07412, EC 1.17.99.9). Catalysed by heme a synthase: 106661760.
- GTP => 7,8-Dihydroneopterin 3'-triphosphate. GTP + H2O <=> 7,8-Dihydroneopterin 3'-triphosphate + Formate (R00424, EC 3.5.4.16). Catalysed by GTP cyclohydrolase IA: Pu (106665720).
- 7,8-Dihydroneopterin 3'-triphosphate => 6-Pyruvoyltetrahydropterin. 7,8-Dihydroneopterin 3'-triphosphate <=> 6-Pyruvoyltetrahydropterin + Triphosphate (R04286, EC 4.2.3.12). Catalysed by 6-pyruvoyltetrahydropterin/6-carboxytetrahydropterin synthase: purple (106671259).
- 6-Pyruvoyltetrahydropterin => Tetrahydrobiopterin. Tetrahydrobiopterin + 2 NADP+ <=> 6-Pyruvoyltetrahydropterin + 2 NADPH + 2 H+ (R08208, EC 1.1.1.153). Catalysed by sepiapterin reductase: Sptr (106663160).
- Menaquinol => 2,3-Epoxymenaquinone. 2,3-Epoxymenaquinone + Gla protein + H2O <=> Menaquinol + Gla protein precursor + CO2 + Oxygen (R09991, EC 4.1.1.90). Catalysed by vitamin K-dependent gamma-carboxylase: 106669169.
- 2,3-Epoxymenaquinone => Menaquinone. 2,3-Epoxymenaquinone + Dithiothreitol <=> Menaquinone + Oxidized dithiothreitol + H2O (R09992, EC 1.17.4.4). Catalysed by vitamin-K-epoxide reductase (warfarin-sensitive): Vkor.
- NAD+ => NADP+. ATP + NAD+ <=> ADP + NADP+ (R00104, EC 2.7.1.23). Catalysed by NAD+ kinase: 106670132, Nadk2 (106672252).
- Dihydrofolate <=> Folate. Dihydrofolate + NAD+ <=> Folate + NADH + H+ (R02235, EC 1.5.1.3). Catalysed by dihydrofolate reductase: Dhfr.
- Folate => Tetrahydrofolate. Tetrahydrofolate + 2 NAD+ <=> Folate + 2 NADH + 2 H+ (R00937, EC 1.5.1.3). Catalysed by dihydrofolate reductase: Dhfr.
- Tetrahydrofolate <=> THF-L-glutamate. ATP + Tetrahydrofolate + L-Glutamate <=> ADP + Orthophosphate + THF-L-glutamate (R00942, EC 6.3.2.17). Catalysed by folylpolyglutamate synthase: 106669397.
- Folate => Tetrahydrofolate. Tetrahydrofolate + 2 NADP+ <=> Folate + 2 NADPH + 2 H+ (R00940, EC 1.5.1.3). Catalysed by dihydrofolate reductase: Dhfr.
- Dihydrofolate <=> Folate. Dihydrofolate + NADP+ <=> Folate + NADPH + H+ (R02236, EC 1.5.1.3). Catalysed by dihydrofolate reductase: Dhfr.
- Enzyme N6-(dihydrolipoyl)lysine <=> Enzyme N6-(lipoyl)lysine. Enzyme N6-(dihydrolipoyl)lysine + NAD+ <=> Enzyme N6-(lipoyl)lysine + NADH + H+ (R07618, EC 1.8.1.4). Catalysed by dihydrolipoyl dehydrogenase: 106671912.
- Pyridoxal <=> Pyridoxal phosphate. Pyridoxal phosphate + H2O <=> Pyridoxal + Orthophosphate (R00173, EC 3.1.3.74). Catalysed by pyridoxal phosphate phosphatase PHOSPHO2: 106670835.
- Pyridoxal <=> Pyridoxal phosphate. ATP + Pyridoxal <=> ADP + Pyridoxal phosphate (R00174, EC 2.7.1.35). Catalysed by pyridoxine kinase: 106662866.
- L-Methionine => S-Adenosyl-L-methionine. Orthophosphate + Diphosphate + S-Adenosyl-L-methionine <=> ATP + L-Methionine + H2O (R00177, EC 2.5.1.6). Catalysed by S-adenosylmethionine synthetase: Sam-S (106674177).
- Nicotinate => Nicotinate D-ribonucleotide. Nicotinate D-ribonucleotide + Diphosphate + ADP + Orthophosphate <=> Nicotinate + 5-Phospho-alpha-D-ribose 1-diphosphate + ATP + H2O + H+ (R01724, EC 6.3.4.21). Catalysed by nicotinate phosphoribosyltransferase: Naprt (106668419).
- Pyridoxine <=> Pyridoxine phosphate. ATP + Pyridoxine <=> ADP + Pyridoxine phosphate (R01909, EC 2.7.1.35). Catalysed by pyridoxine kinase: 106662866.
- Pyridoxine <=> Pyridoxine phosphate. Pyridoxine + Orthophosphate <=> Pyridoxine phosphate + H2O (R01911, EC 3.1.3.74). Catalysed by pyridoxal phosphate phosphatase PHOSPHO2: 106670835.
- Retinol <=> Retinal. Retinol + NAD+ <=> Retinal + NADH + H+ (R02124, EC 1.1.1.105). Catalysed by all-trans-retinol dehydrogenase (NAD+): 106660795.
- 3-(4-Hydroxyphenyl)pyruvate => Homogentisate. 3-(4-Hydroxyphenyl)pyruvate + Oxygen <=> Homogentisate + CO2 (R02521, EC 1.13.11.27). Catalysed by 4-hydroxyphenylpyruvate dioxygenase: 106661584.
- L-Cysteine => [Enzyme]-S-sulfanylcysteine. [Enzyme]-cysteine + L-Cysteine <=> [Enzyme]-S-sulfanylcysteine + L-Alanine (R07460, EC 2.8.1.7). Catalysed by cysteine desulfurase: 106672813.
- Retinol <=> Retinal. Retinol + NADP+ <=> Retinal + NADPH + H+ (R08379, EC 1.1.1.300). Catalysed by retinol dehydrogenase 12: 106662430, 106665883, 106667861; retinol dehydrogenase 13: 106667796.
- 7,8-Dihydrobiopterin => Tetrahydrobiopterin. Tetrahydrobiopterin + NADP+ <=> 7,8-Dihydrobiopterin + NADPH + H+ (R11765, EC 1.5.1.3). Catalysed by dihydrofolate reductase: Dhfr.
- THF-polyglutamate <=> THF-polyglutamate. ATP + THF-polyglutamate(n) + L-Glutamate <=> ADP + Orthophosphate + THF-polyglutamate(n+1) (R04241, EC 6.3.2.17). Catalysed by folylpolyglutamate synthase: 106669397.
- THF-polyglutamate => Tetrahydrofolate. THF-polyglutamate + (n-1) H2O <=> Tetrahydrofolate + (n-1) L-Glutamate (R04242, EC 3.4.19.9). Catalysed by gamma-glutamyl hydrolase: 106662649, 106674278.

[Modules complete in this genome]
- Adenine ribonucleotide biosynthesis, IMP => ADP,ATP (M00049)
- Pyrimidine ribonucleotide biosynthesis, UMP => UDP/UTP,CDP/CTP (M00052)
- C1-unit interconversion, eukaryotes (M00141)
- Glutathione biosynthesis, glutamate => glutathione (M00118)
- Coenzyme A biosynthesis, pantothenate => CoA (M00120)
- Heme biosynthesis, animals and fungi, glycine => heme (M00868)
- Tetrahydrobiopterin biosynthesis, GTP => BH4 (M00842)
- Molybdenum cofactor biosynthesis, GTP => molybdenum cofactor (M00880)
